Tepidimicrobiaceae_MAG_06_testmultiplegenomes (TheMEMOLab/SalmonMicrobialGenomeAtlas_SMGA): Lysine biosynthesis
Organism: an organism or community that the file does not name
8 reactions and 9 genes.
The model file names no subsystems; reactions are grouped by the subsystem or pathway that their identifiers have in BiGG, VMH, KEGG or MetaCyc, so a group may be only a fragment of its pathway.

1. N6 Acetyl LL 2 6 diaminoheptanedioate amidohydrolase (R_rxn01972), EC 3.5.1.47
   H2O + N6-Acetyl-LL-2,6-diaminoheptanedioate <-> Acetate + LL-2,6-Diaminoheptanedioate  (cytosol)
   Genes: Tepidimicrobiaceae_MAG_06__testmultiplegenomes.RAST.CDS.888

2. N Succinyl LL 2 6 diaminoheptanedioate amidohydrolase (R_rxn01973), EC 3.5.1.18
   H2O + N-Succinyl-LL-2,6-diaminoheptanedioate <-> LL-2,6-Diaminoheptanedioate + Succinate  (cytosol)
   Genes: Tepidimicrobiaceae_MAG_06__testmultiplegenomes.RAST.CDS.355

3. LL 2 6 Diaminoheptanedioate 2 epimerase (R_rxn01974), EC 5.1.1.7
   LL-2,6-Diaminoheptanedioate <-> 26dap_M  (cytosol)
   Genes: Tepidimicrobiaceae_MAG_06__testmultiplegenomes.RAST.CDS.892

4. meso 2 6 diaminoheptanedioate carboxy lyase L lysine forming (R_rxn00313), EC 4.1.1.20
   H+ + 26dap_M -> CO2 + L-Lysine  (cytosol)
   Genes: Tepidimicrobiaceae_MAG_06__testmultiplegenomes.RAST.CDS.886

5. UDP N acetylmuramoyl L alanyl D glutamate L meso 2 6 diaminoheptanedioate gamma ligase ADP forming (R_rxn02011), EC 6.3.2.13
   ATP + 26dap_M + UDP-N-acetylmuramoyl-L-alanyl-D-glutamate -> H+ + ADP + Phosphate + UDP-N-acetylmuramoyl-L-alanyl-D-gamma-glutamyl-meso-2,6-diaminopimelate  (cytosol)
   Genes: Tepidimicrobiaceae_MAG_06__testmultiplegenomes.RAST.CDS.1368 or Tepidimicrobiaceae_MAG_06__testmultiplegenomes.RAST.CDS.729

6. UDP N acetylmuramoyl L alanyl D glutamyl meso 2 6 diaminoheptanedioate D alanyl D alanine ligaseADP forming (R_rxn03164), EC 6.3.2.10, 6.3.2.15
   ATP + D-Alanyl-D-alanine + UDP-N-acetylmuramoyl-L-alanyl-D-gamma-glutamyl-meso-2,6-diaminopimelate -> H+ + ADP + Phosphate + UDP-N-acetylmuramoyl-L-alanyl-D-glutamyl-meso-2,6-diaminopimeloyl-D-alanyl-D-alanine  (cytosol)
   Genes: Tepidimicrobiaceae_MAG_06__testmultiplegenomes.RAST.CDS.1613 or Tepidimicrobiaceae_MAG_06__testmultiplegenomes.RAST.CDS.97

7. R04336 (R_rxn03012), EC 3.5.99.-
   l2a6o -> H2O + H+ + 2,3,4,5-Tetrahydrodipicolinate  (cytosol)
   Genes: unknown gene

8. L aspartate 4 semialdehyde hydro lyase adding pyruvate and cyclizing 2S 4S 4 hydroxy 2 3 4 5 tetrahydrodipicolinate forming (R_rxn40037), EC 4.3.3.7
   Pyruvate + L-Aspartate 4-semialdehyde <-> H2O + H+ + 2,3-Dihydrodipicolinate  (cytosol)
   Genes: Tepidimicrobiaceae_MAG_06__testmultiplegenomes.RAST.CDS.1655